Tepidimicrobiaceae_MAG_07_testmultiplegenomes (TheMEMOLab/SalmonMicrobialGenomeAtlas_SMGA): One carbon pool by folate
Organism: an organism or community that the file does not name
9 reactions and 9 genes.
The model file names no subsystems; reactions are grouped by the subsystem or pathway that their identifiers have in BiGG, VMH, KEGG or MetaCyc, so a group may be only a fragment of its pathway.

1. 5 methyltetrahydrofolate NADP plus oxidoreductase (R_rxn00910), EC 1.5.1.20
   NADP+ + 5-Methyltetrahydrofolate <-> H+ + NADPH + 5,10-Methylenetetrahydrofolate  (cytosol)
   Genes: Tepidimicrobiaceae_MAG_07__testmultiplegenomes.RAST.CDS.2520 or Tepidimicrobiaceae_MAG_07__testmultiplegenomes.RAST.CDS.4033

2. 5 10 methylenetetrahydrofolate NADP plus oxidoreductase (R_rxn00907), EC 1.5.1.5
   NADP+ + 5,10-Methylenetetrahydrofolate <-> NADPH + 5,10-Methenyltetrahydrofolate  (cytosol)
   Genes: Tepidimicrobiaceae_MAG_07__testmultiplegenomes.RAST.CDS.2625 or Tepidimicrobiaceae_MAG_07__testmultiplegenomes.RAST.CDS.2519

3. 5 10 Methenyltetrahydrofolate 5 hydrolase decyclizing (R_rxn01211), EC 3.5.4.9
   H2O + 5,10-Methenyltetrahydrofolate <-> H+ + 10-Formyltetrahydrofolate  (cytosol)
   Genes: Tepidimicrobiaceae_MAG_07__testmultiplegenomes.RAST.CDS.2519 or Tepidimicrobiaceae_MAG_07__testmultiplegenomes.RAST.CDS.2625

4. S Aminomethyldihydrolipoylprotein 6S tetrahydrofolate aminomethyltransferase ammonia forming (R_rxn01652), EC 2.1.2.10
   H2O + 5,10-Methenyltetrahydrofolate <-> H+ + 5-Formyltetrahydrofolate  (cytosol)
   Genes: Tepidimicrobiaceae_MAG_07__testmultiplegenomes.RAST.CDS.2885

5. 5 Formyltetrahydrofolate cyclo ligase ADP forming (R_rxn01653), EC 6.3.3.2
   ATP + 5-Formyltetrahydrofolate -> ADP + Phosphate + 5,10-Methenyltetrahydrofolate  (cytosol)
   Genes: Tepidimicrobiaceae_MAG_07__testmultiplegenomes.RAST.CDS.2822

6. 5 Formiminotetrahydrofolate ammonia lyase cyclizing (R_rxn01654), EC 4.3.1.4
   Ammonium + 5,10-Methenyltetrahydrofolate -> 2 H+ + 5-Formiminotetrahydrofolate  (cytosol)
   Genes: Tepidimicrobiaceae_MAG_07__testmultiplegenomes.RAST.CDS.4115

7. R04326 (R_rxn03005), EC 2.1.2.2
   2 H+ + 5,6,7,8-Tetrahydrofolate + N2-Formyl-N1-(5-phospho-D-ribosyl)glycinamide <-> H2O + 5,10-Methenyltetrahydrofolate + N1-(5-Phospho-D-ribosyl)glycinamide  (cytosol)
   Genes: Tepidimicrobiaceae_MAG_07__testmultiplegenomes.RAST.CDS.2409

8. 5 6 7 8 tetrahydrofolate NAD plus oxidoreductase (R_rxn14120), EC 1.5.1.3
   2 H+ + 2 NADH + Folate -> 2 NAD+ + 5,6,7,8-Tetrahydrofolate  (cytosol)
   Genes: unknown gene

9. Formate tetrahydrofolate ligase ADP forming (R_rxn00690), EC 6.3.4.3
   ATP + Formate + 5,6,7,8-Tetrahydrofolate -> ADP + Phosphate + 10-Formyltetrahydrofolate  (cytosol)
   Genes: Tepidimicrobiaceae_MAG_07__testmultiplegenomes.RAST.CDS.4041

Genes: Tepidimicrobiaceae_MAG_07__testmultiplegenomes.RAST.CDS.4041, Tepidimicrobiaceae_MAG_07__testmultiplegenomes.RAST.CDS.2625, Tepidimicrobiaceae_MAG_07__testmultiplegenomes.RAST.CDS.2519, Tepidimicrobiaceae_MAG_07__testmultiplegenomes.RAST.CDS.2520, Tepidimicrobiaceae_MAG_07__testmultiplegenomes.RAST.CDS.4033, Tepidimicrobiaceae_MAG_07__testmultiplegenomes.RAST.CDS.2885, Tepidimicrobiaceae_MAG_07__testmultiplegenomes.RAST.CDS.2822, Tepidimicrobiaceae_MAG_07__testmultiplegenomes.RAST.CDS.4115, Tepidimicrobiaceae_MAG_07__testmultiplegenomes.RAST.CDS.2409